One subsystem of Lactobacillus reuteri strain TMW1.112 (Tjmoutinho/Lactobacillus), a genome-scale metabolic model of Limosilactobacillus reuteri: 18 reactions and 4 genes.
The model file names no subsystems; reactions are grouped by the subsystem or pathway that their identifiers have in BiGG, VMH, KEGG or MetaCyc, so a group may be only a fragment of its pathway.

reaction | equation | compartment | EC | gene rule | PMID
Dodecanoyl-[acyl-carrier protein]:malonyl-CoA C-acyltransferase(decarboxylating, oxoacyl- and enoyl-reducing) | NADH + 2 H+ + (2E)-Dodecenoyl-[acp] → NAD + Dodecanoyl-ACP | cytosol | 1.3.1.9, 2.3.1.86 | 1598__SBML_DOT\SBML_DOT__peg_._1197 | -
dodecanoyl-[acyl-carrier-protein]:malonyl-[acyl-carrier-protein] C-acyltransferase (decarboxylating) | Dodecanoyl-ACP + Malonyl-acyl-carrierprotein- → CO2 + 3-oxotetradecanoyl-acp + ACP | cytosol | 2.3.1.179, 2.3.1.180, 2.3.1.41 | 1598__SBML_DOT\SBML_DOT__peg_._1204 and 1598__SBML_DOT\SBML_DOT__peg_._1208 | -
[Acyl-carrier-protein] acetyltransferase | CoA + H+ + hexadecanoyl-acp ⇌ Palmitoyl-CoA + ACP | cytosol | - | 1598__SBML_DOT\SBML_DOT__peg_._1206 | -
Malonyl-CoA:[acyl-carrier-protein] S-malonyltransferase | H+ + Malonyl-CoA + ACP ⇌ CoA + Malonyl-acyl-carrierprotein- | cytosol | 2.3.1.39, 2.3.1.85, 2.3.1.86 | 1598__SBML_DOT\SBML_DOT__peg_._1206 | -
butyryl-[acyl-carrier protein]:malonyl-[acyl-carrier-protein] C-acyltransferase (decarboxylating) | Butyryl-ACP + Malonyl-acyl-carrierprotein- → CO2 + 3-Oxohexanoyl-[acp] + ACP | cytosol | 2.3.1.179, 2.3.1.180, 2.3.1.41 | 1598__SBML_DOT\SBML_DOT__peg_._1204 and 1598__SBML_DOT\SBML_DOT__peg_._1208 | -
acetyl-CoA:[acyl-carrier-protein] S-acetyltransferase | Acetyl-CoA + ACP ⇌ CoA + Acetyl-ACP | cytosol | 2.3.1.179, 2.3.1.180, 2.3.1.38 | 1598__SBML_DOT\SBML_DOT__peg_._1204 and 1598__SBML_DOT\SBML_DOT__peg_._1208 | -
Acyl-[acyl-carrier-protein]:malonyl-[acyl-carrier-protein] C-acyltransferase (decarboxylating) | Malonyl-acyl-carrierprotein- + Acetyl-ACP → CO2 + Acetoacetyl-ACP + ACP | cytosol | 2.3.1.179, 2.3.1.180, 2.3.1.41 | 1598__SBML_DOT\SBML_DOT__peg_._1204 and 1598__SBML_DOT\SBML_DOT__peg_._1208 | -
hexanoyl-[acyl-carrier protein]:malonyl-[acyl-carrier-protein] C-acyltransferase (decarboxylating) | H+ + Hexanoyl-ACP + Malonyl-acyl-carrierprotein- → CO2 + 3-oxooctanoyl-acp + ACP | cytosol | 2.3.1.179, 2.3.1.180, 2.3.1.41 | 1598__SBML_DOT\SBML_DOT__peg_._1204 and 1598__SBML_DOT\SBML_DOT__peg_._1208 | -
Decanoyl-[acyl-carrier protein]:malonyl-[acyl-carrier-protein] C-acyltransferase (decarboxylating) | Decanoyl-ACP + Malonyl-acyl-carrierprotein- → CO2 + 3-oxododecanoyl-acp + ACP | cytosol | 2.3.1.179, 2.3.1.180, 2.3.1.41 | 1598__SBML_DOT\SBML_DOT__peg_._1204 and 1598__SBML_DOT\SBML_DOT__peg_._1208 | -
Tetradecanoyl-[acyl-carrier protein]:malonyl-[acyl-carrier-protein] C-acyltransferase (decarboxylating) | Myristoyl-ACP + Malonyl-acyl-carrierprotein- → CO2 + 3-oxohexadecanoyl-acp + ACP | cytosol | 2.3.1.179, 2.3.1.180, 2.3.1.41 | 1598__SBML_DOT\SBML_DOT__peg_._1204 and 1598__SBML_DOT\SBML_DOT__peg_._1208 | -
Octanoyl-[acyl-carrier protein]:malonyl-[acyl-carrier-protein] C-acyltransferase (decarboxylating) | Octanoyl-ACP + Malonyl-acyl-carrierprotein- → CO2 + 3-oxodecanoyl-acp + ACP | cytosol | 2.3.1.179, 2.3.1.180, 2.3.1.41 | 1598__SBML_DOT\SBML_DOT__peg_._1204 and 1598__SBML_DOT\SBML_DOT__peg_._1208 | -
Decanoyl-[acyl-carrier protein]:malonyl-CoA C-acyltransferase(decarboxylating, oxoacyl- and enoyl-reducing) | NADH + 2 H+ + (2E)-Decenoyl-[acp] → NAD + Decanoyl-ACP | cytosol | 1.3.1.9, 2.3.1.86 | 1598__SBML_DOT\SBML_DOT__peg_._1197 | -
Butyryl-[acyl-carrier protein]:malonyl-CoA C-acyltransferase(decarboxylating, oxoacyl- and enoyl-reducing) | NADH + 2 H+ + But-2-enoyl-[acyl-carrier protein] → NAD + Butyryl-ACP | cytosol | 1.3.1.9, 2.3.1.86 | 1598__SBML_DOT\SBML_DOT__peg_._1197 | -
rxn07579 | NADH + H+ + (2E)-Octadecenoyl-[acp] ⇌ NAD + Stearoyl-[acyl-carrier protein] | cytosol | 1.3.1.-, 1.3.1.9 | 1598__SBML_DOT\SBML_DOT__peg_._1197 | -
Octanoyl-[acyl-carrier protein]:malonyl-CoA C-acyltransferase(decarboxylating, oxoacyl- and enoyl-reducing) | NADH + H+ + (2E)-Octenoyl-[acp] → NAD + Octanoyl-ACP | cytosol | 1.3.1.9, 2.3.1.86 | 1598__SBML_DOT\SBML_DOT__peg_._1197 | -
Hexadecanoyl-[acyl-carrier protein]:malonyl-CoA C-acyltransferase(decarboxylating, oxoacyl- and enoyl-reducing) | NADH + H+ + (2E)-Hexadecenoyl-[acp] → NAD + hexadecanoyl-acp | cytosol | 1.3.1.9, 2.3.1.86 | 1598__SBML_DOT\SBML_DOT__peg_._1197 | -
Tetradecanoyl-[acyl-carrier protein]:malonyl-CoA C-acyltransferase(decarboxylating, oxoacyl- and enoyl-reducing) | NADH + 2 H+ + (2E)-Tetradecenoyl-[acp] → NAD + Myristoyl-ACP | cytosol | 1.3.1.9, 2.3.1.86 | 1598__SBML_DOT\SBML_DOT__peg_._1197 | -
Hexanoyl-[acyl-carrier protein]:malonyl-CoA C-acyltransferase(decarboxylating, oxoacyl- and enoyl-reducing) | NADH + H+ + (2E)-Hexenoyl-[acp] → NAD + Hexanoyl-ACP | cytosol | 1.3.1.9, 2.3.1.86 | 1598__SBML_DOT\SBML_DOT__peg_._1197 | -

Subsystem: Fatty acid biosynthesis